One subsystem of Model Exported from COBRA Toolbox (emilpaulitz/PCM), a genome-scale metabolic model of an organism or community that the file does not name: 4 reactions and 2 genes.

1. hydrogen-peroxide:hydrogen-peroxide oxidoreductase, EC 1.11.1.21, 1.11.1.6
   2 Hydrogen peroxide + 0.447034 prot_standard -> 2 H2O, water + O2, oxygen  (chloroplast)
   Note: Imported from aragem model, gpr from Uniprot

2. superoxide:superoxide oxidoreductase (reversible), EC 1.15.1.1
   O2, oxygen + Hydrogen peroxide + 5.08222e-05 prot_G00639 -> 2 H+, proton + 2 Superoxide  (chloroplast)
   Genes: ATTanz_1_2G27760

3. superoxide:superoxide oxidoreductase, EC 1.15.1.1
   2 H+, proton + 2 Superoxide + 5.08222e-05 prot_G00639 -> O2, oxygen + Hydrogen peroxide  (chloroplast)
   Genes: ATTanz_1_2G27760

4. glutathione:hydrogen-peroxide oxidoreductase, EC 1.11.1.9
   Hydrogen peroxide + 2 Glutathione + 0.0106857 prot_Q9SZ54 -> 2 H2O, water + Glutathione disulfide  (chloroplast)
   Genes: At4g31870
   Note: Imported from aragem model, gpr from Uniprot

Genes: At4g31870, ATTanz_1_2G27760

Subsystem: MetaCyc:reactive oxygen species degradation